Transport, Outer Membrane Porin in an organism or community that the file does not name
Subsystem of bin93.mdl (vicru93/Community-scale-metabolic-modelling-in-AD), a genome-scale metabolic model of an organism or community that the file does not name. It holds 6 reactions and 3 genes.
The model file names no subsystems; reactions are grouped by the subsystem or pathway that their identifiers have in BiGG, VMH, KEGG or MetaCyc, so a group may be only a fragment of its pathway.

reaction | equation | compartment | EC | gene rule | PMID
rxn05206_c0: Potassium uptake | K+ [extracellular space] <-> K+ [cytosol] | several | 1.A.1.-.- | bin93.fa_assembly.RAST.CDS.623 | -
rxn08234_c0: chloride (Cl-1) transport via diffusion (extracellular to periplasm) | Cl- [extracellular space] <-> Cl- [cytosol] | several | - | bin93.fa_assembly.RAST.CDS.1498 and bin93.fa_assembly.RAST.CDS.1498_mRNA | -
rxn05468_c0: O2 transport via diffusion | O2 [extracellular space] -> O2 [cytosol] | several | - | - | -
rxn05467_c0: CO2 transporter via diffusion | CO2 [extracellular space] <-> CO2 [cytosol] | several | - | - | -
rxn08428_c0: ethanol transport via diffusion (extracellular to periplasm) | Ethanol [cytosol] <-> Ethanol [extracellular space] | several | - | - | -
rxn09330_c0: thiosulfate transport via diffusion (extracellular to periplasm) | H2S2O3 [cytosol] <-> H2S2O3 [extracellular space] | several | - | - | -